# De Novo Triacylglycerol Biosynthesis TG(18:1(11Z)/14:1(9Z)/20:5(5Z,8Z,11Z,14Z,17Z)) (SMP0154807)

Organism: Bos taurus
Category: Metabolite Pathway / Metabolic
Propagated by homology from SMP0021795

## Description
A triglyceride (TG, triacylglycerol, TAG, or triacylglyceride) is an ester derived from glycerol and three fatty acids. Triglycerides are the main constituents of body fat in humans and other animals, as well as vegetable fat. They are also present in the blood to enable the bidirectional transference of adipose fat and blood glucose from the liver, and are a major component of human skin oils. (Wikipedia) De novo biosynthesis of triglycerides is also known as the phosphatidic acid pathway, and it is mainly associated with the liver and adipose tissue. All membrane-localized enzymes are coloured dark green in the image. First, dihydroxyacetone phosphate (or glycerone phosphate) from glycolysis is used by the cytosolic enzyme glycerol-3-phosphate dehydrogenase [NAD(+)] to synthesize sn-glycerol 3-phosphate. Second, the mitochondrial outer membrane enzyme glycerol-3-phosphate acyltransferase esterifies an acyl-group to the sn-1 position of sn-glycerol 3-phosphate to form 1-acyl-sn-glycerol 3-phosphate (lysophosphatidic acid or LPA). The next three steps are localized to the endoplasmic reticulum membrane. The enzyme 1-acyl-sn-glycerol-3-phosphate acyltransferase converts LPA into phosphatidic acid (1,2-diacyl-sn-glycerol 3-phosphate) by esterifying an acyl-group to the sn-2 position of the glycerol backbone. Next, magnesium-dependent phosphatidate phosphatase catalyzes the conversion of phosphatidic acid into diacylglycerol. Last, the enzyme diacylglycerol O-acyltransferase synthesizes triacylglycerol from diacylglycerol and a fatty acyl-CoA.

## Proteins
Glycerol-3-phosphate dehydrogenase [NAD(+)], cytoplasmic (GPD1, Q5EA88)

## Metabolites
cis-Vaccenoyl-CoA; Coenzyme A; DG(18:1(11Z)/14:1(9Z)/0:0); Dihydroxyacetone phosphate; Eicosapentaenoyl-CoA; Glycerol 3-phosphate; Hydrogen Ion; LysoPA(18:1(11Z)/0:0); Myristoleoyl-CoA; NAD; NADH; PA(18:1(11Z)/14:1(9Z)); Phosphate; TG(18:1(11Z)/14:1(9Z)/20:5(5Z,8Z,11Z,14Z,17Z)); Water

## Reactions among these elements
1. Dihydroxyacetone phosphate + NADH => Glycerol 3-phosphate + NAD; enzyme: Glycerol-3-phosphate dehydrogenase [NAD(+)], cytoplasmic (GPD1)
2. cis-Vaccenoyl-CoA + Glycerol 3-phosphate => Coenzyme A + LysoPA(18:1(11Z)/0:0); enzyme: Glycerol-3-phosphate acyltransferase (GNPAT), glycerol-3-phosphate acyltransferase
3. LysoPA(18:1(11Z)/0:0) + Myristoleoyl-CoA => Coenzyme A + PA(18:1(11Z)/14:1(9Z)); enzyme: 1-Acyl-sn-glycerol-3-phosphate acyltransferase
4. PA(18:1(11Z)/14:1(9Z)) + Water => DG(18:1(11Z)/14:1(9Z)/0:0) + Phosphate; enzyme: Phosphatidate phosphatase
5. DG(18:1(11Z)/14:1(9Z)/0:0) + Eicosapentaenoyl-CoA => TG(18:1(11Z)/14:1(9Z)/20:5(5Z,8Z,11Z,14Z,17Z)) + Coenzyme A; enzyme: Diacylglycerol O-acyltransferase

## References
PMID 16305752, PMID 16276094, PMID 11860120, PMID 19393038, PMID 11827942, PMID 12077321